De Novo Triacylglycerol Biosynthesis TG(16:1(9Z)/24:0/24:1(15Z)) (SMP0074545, PW075561)

Organism: Bos taurus
Category: Metabolic

Summary
A triglyceride (TG, triacylglycerol, TAG, or triacylglyceride) is an ester derived from glycerol and three fatty acids. Triglycerides are the main constituents of body fat in humans and other animals, as well as vegetable fat. They are also present in the blood to enable the bidirectional transference of adipose fat and blood glucose from the liver, and are a major component of human skin oils (Wikipedia). De novo biosynthesis of triglycerides is also known as the phosphatidic acid pathway, and it is mainly associated with the liver and adipose tissue. All membrane-localized enzymes are coloured dark green in the image. First, dihydroxyacetone phosphate (or glycerone phosphate) from glycolysis is used by the cytosolic enzyme glycerol-3-phosphate dehydrogenase [NAD(+)] to synthesize sn-glycerol 3-phosphate. Second, the mitochondrial outer membrane enzyme glycerol-3-phosphate acyltransferase esterifies an acyl-group to the sn-1 position of sn-glycerol 3-phosphate to form 1-acyl-sn-glycerol 3-phosphate (lysophosphatidic acid or LPA). The next three steps are localized to the endoplasmic reticulum membrane. The enzyme 1-acyl-sn-glycerol-3-phosphate acyltransferase converts LPA into phosphatidic acid (1,2-diacyl-sn-glycerol 3-phosphate) by esterifying an acyl-group to the sn-2 position of the glycerol backbone. Next, magnesium-dependent phosphatidate phosphatase catalyzes the conversion of phosphatidic acid into diacylglycerol. Last, the enzyme diacylglycerol O-acyltransferase synthesizes triacylglycerol from diacylglycerol and a fatty acyl-CoA.

Reactions
1. NADH + Dihydroxyacetone phosphate + Hydrogen Ion => NAD + Glycerol 3-phosphate; catalysed by Glycerol-3-phosphate dehydrogenase [NAD(+)], cytoplasmic (GPD1)
2. Palmitoleyl-CoA + Glycerol 3-phosphate => Coenzyme A + LPA(16:1(9Z)/0:0); catalysed by Dihydroxyacetone phosphate acyltransferase (GNPAT)
3. Transport: LPA(16:1(9Z)/0:0) [Mitochondrial Outer Membrane] => LPA(16:1(9Z)/0:0) [Endoplasmic Reticulum Membrane]
4. Tetracosanoyl-CoA + LPA(16:1(9Z)/0:0) => Coenzyme A + PA(16:1(9Z)/24:0); catalysed by 1-acyl-sn-glycerol-3-phosphate acyltransferase alpha (AGPAT1)
5. Water + PA(16:1(9Z)/24:0) => DG(16:1(9Z)/24:0/0:0) + Phosphate; catalysed by Lipin 1 (LPIN1)
6. Nervonoyl-CoA + DG(16:1(9Z)/24:0/0:0) => Coenzyme A + TG(16:1(9Z)/24:0/24:1(15Z)); catalysed by Diacylglycerol O-acyltransferase 1 (DGAT1)

Linked pathways
Glycolysis via Dihydroxyacetone phosphate

Proteins
Glycerol-3-phosphate dehydrogenase [NAD(+)], cytoplasmic (GPD1, Q5EA88); Dihydroxyacetone phosphate acyltransferase (GNPAT, A4IF87); Lipin 1 (LPIN1, E1BPE8); Diacylglycerol O-acyltransferase 1 (DGAT1, Q8MK44); 1-acyl-sn-glycerol-3-phosphate acyltransferase alpha (AGPAT1, Q95JH2)

Metabolites
Coenzyme A; DG(16:1(9Z)/24:0/0:0); Dihydroxyacetone phosphate; Glycerol 3-phosphate; Hydrogen Ion; LPA(16:1(9Z)/0:0); NAD; NADH; Nervonoyl-CoA; PA(16:1(9Z)/24:0); Palmitoleyl-CoA; Phosphate; TG(16:1(9Z)/24:0/24:1(15Z)); Tetracosanoyl-CoA; Water